AGORA 1.03 Clostridium viride DSM 6836: Nucleotide interconversion
Organism: Clostridium viride DSM 6836
54 reactions and 26 genes.

reaction | equation | compartment | EC | gene rule | PMID
ADAD: deoxycytidine kinase | ATP + Deoxycytidine ⇌ ADP + dCMP + H+ | cytosol | - | - | -
CYTK2: Cytidylate Kinase (dCMP) | ATP + dCMP ⇌ ADP + dCDP | cytosol | 2.7.4.13, 2.7.4.14, 2.7.4.25 | g.240353.CDS.1499 or g.240353.CDS.875 | -
NDPK7: Nucleoside-Diphosphate Kinase (ATP:dCDP) | ATP + dCDP ⇌ ADP + dCTP | cytosol | 2.7.4.6 | - | -
DCTPD: dCTP deaminase | dCTP + H2O + H+ → dUTP + Ammonium | cytosol | 3.5.4.13 | g.240353.CDS.1454 | -
NDPK6: Nucleoside-Diphosphate Kinase (ATP:dUDP) | ATP + dUDP ⇌ ADP + dUTP | cytosol | 2.7.4.6 | - | -
ADK1: Adenylate Kinase | AMP + ATP ⇌ 2 ADP | cytosol | 2.7.4.3 | g.240353.CDS.77 | -
ADPRDP: ADPribose Diphosphatase | ADPribose + H2O → AMP + 2 H+ + alpha-D-Ribose 5-phosphate | cytosol | 3.6.1.13 | g.240353.CDS.1296 | -
ADSS: Adenylosuccinate Synthase | L-aspartate(1-) + GTP + IMP → N6-(1,2-Dicarboxyethyl)-AMP + GDP + 2 H+ + phosphate | cytosol | 6.3.4.4 | g.240353.CDS.313 | -
BPNT: 3, 5-Bisphosphate Nucleotidase | H2O + adenosine 3,5-bismonophosphate(4-) → AMP + phosphate | cytosol | 3.1.3.7, 3.1.3.97 | unknown gene | -
CYTDK1: ATPcytidine 5-Phosphotransferase | ATP + Cytidine → ADP + CMP + H+ | cytosol | 2.7.1.213, 2.7.1.48 | g.240353.CDS.1786 | -
CYTDK2: cytidine kinase (GTP) | Cytidine + GTP → CMP + GDP + H+ | cytosol | 2.7.1.213, 2.7.1.48 | g.240353.CDS.1786 | -
CYTK1: Cytidylate Kinase (CMP) | ATP + CMP ⇌ ADP + CDP | cytosol | 2.7.4.14, 2.7.4.25 | g.240353.CDS.875 or g.240353.CDS.1499 | -
NDPK3: Nucleoside-Diphosphate Kinase (ATP:CDP) | ATP + CDP ⇌ ADP + CTP | cytosol | 2.7.4.6 | - | -
DCTPD2: dCTP deaminase | CTP + H2O + H+ → Ammonium + UTP | cytosol | 3.5.4.13 | g.240353.CDS.1454 | -
CTPS1: CTP Synthase (NH3) | ATP + Ammonium + UTP → ADP + CTP + 2 H+ + phosphate | cytosol | 6.3.4.2 | g.240353.CDS.2246 | -
RNTR3: ribonucleoside-triphosphate reductase (CTP) | CTP + Reduced thioredoxin → dCTP + H2O + Oxidized thioredoxin | cytosol | 1.17.4.2 | g.240353.CDS.1288 | -
CYTDK4: UTPcytidine 5-phosphotransferase | Cytidine + UTP → CMP + H+ + UDP | cytosol | - | g.240353.CDS.1786 | -
NDPK2: Nucleoside-Diphosphate Kinase (ATP:UDP) | ATP + UDP ⇌ ADP + UTP | cytosol | 2.7.4.6 | - | -
RNTR4: ribonucleoside-triphosphate reductase (UTP) | Reduced thioredoxin + UTP → dUTP + H2O + Oxidized thioredoxin | cytosol | 1.17.4.2 | g.240353.CDS.1288 | -
DURIPP: Deoxyuridine Phosphorylase | Deoxyuridine + phosphate ⇌ 2-Deoxy-D-ribose 1-phosphate + uracil | cytosol | 2.4.2.1, 2.4.2.2, 2.4.2.3 | g.240353.CDS.1178 | -
IMPD: IMP Dehydrogenase | H2O + IMP + NAD+ → H+ + NADH + Xanthosine 5-phosphate | cytosol | 1.1.1.205 | g.240353.CDS.1513 | -
GMPS2: GMP Synthase | ATP + L-glutamine + H2O + Xanthosine 5-phosphate → AMP + L-glutamate(1-) + GMP + 2 H+ + Diphosphate | cytosol | 6.3.5.2 | g.240353.CDS.138 | -
GK1: Guanylate Kinase (GMP:ATP) | ATP + GMP ⇌ ADP + GDP | cytosol | 2.7.4.8 | g.240353.CDS.1282 or g.240353.CDS.1282 | -
GK2: guanylate kinase (GMPdATP) | dATP + GMP ⇌ dADP + GDP | cytosol | 2.7.4.8 | g.240353.CDS.1282 | -
NDPK8: Nucleoside-Diphosphate Kinase (ATP:dADP) | ATP + dADP ⇌ ADP + dATP | cytosol | 2.7.4.6 | - | -
r0345: ATP:AMP Phosphotransferase Ec:2.7.4.11 | ATP + dAMP(2-) ⇌ ADP + dADP | cytosol | - | g.240353.CDS.77 | -
NTD9: 5-Nucleotidase (GMP) | GMP + H2O → Guanosine + phosphate | cytosol | 3.1.3.5 | - | -
r1384: Guanosine Aminohydrolase | Guanosine + H2O + H+ ⇌ Ammonium + xanthosine | cytosol | 3.5.4.15 | g.240353.CDS.2252 | -
PUNP7: Purine-Nucleoside Phosphorylase (Xanthosine) | phosphate + xanthosine ⇌ alpha-D-Ribose 1-phosphate + Xanthine | cytosol | 2.4.2.-, 2.4.2.1 | g.240353.CDS.1178 | -
PUNP1: Purine-Nucleoside Phosphorylase (Adenosine) | Adenosine + phosphate ⇌ Adenine + alpha-D-Ribose 1-phosphate | cytosol | 2.4.2.1 | g.240353.CDS.1178 | -
ADD: adenine deaminase | Adenine + H2O + H+ → Hypoxanthine + Ammonium | cytosol | 3.5.4.2 | g.240353.CDS.847 or g.240353.CDS.158 | -
HXAND: hypoxanthine dehydrogenase | H2O + Hypoxanthine + NAD+ → H+ + NADH + Xanthine | cytosol | 1.17.1.4 | g.240353.CDS.1254 or (g.240353.CDS.909 or g.240353.CDS.1874) or (g.240353.CDS.1930 or g.240353.CDS.184) | -
NTD10: 5-Nucleotidase (XMP) | H2O + Xanthosine 5-phosphate → phosphate + xanthosine | cytosol | 3.1.3.5 | - | -
NDPK1: Nucleoside-Diphosphate Kinase (ATP:GDP) | ATP + GDP ⇌ ADP + GTP | cytosol | 2.7.4.6 | - | -
NTD6: 5-Nucleotidase (dAMP) | dAMP(2-) + H2O → 2-deoxyadenosine + phosphate | cytosol | 3.1.3.5, 3.1.3.89 | - | -
NTD7: 5-Nucleotidase (AMP) | AMP + H2O → Adenosine + phosphate | cytosol | 3.1.3.5 | - | -
ADNK1: Adenosine Kinase | Adenosine + ATP → ADP + AMP + H+ | cytosol | 2.7.1.20, 2.7.1.74 | g.240353.CDS.1181 | -
RNTR1: ribonucleoside-triphosphate reductase (ATP) | ATP + Reduced thioredoxin → dATP + H2O + Oxidized thioredoxin | cytosol | 1.17.4.2 | g.240353.CDS.1288 | -
RNTR2: ribonucleoside-triphosphate reductase (GTP) | GTP + Reduced thioredoxin → dGTP + H2O + Oxidized thioredoxin | cytosol | 1.17.4.2 | g.240353.CDS.1288 | -
NDPK5: Nucleoside-Diphosphate Kinase (ATP:dGDP) | ATP + dGDP ⇌ ADP + dGTP | cytosol | 2.7.4.6 | - | -
NTPTP1: Nucleoside triphosphate tripolyhydrolase | dGTP + H2O → Deoxyguanosine + triphosphate(5-) | cytosol | 3.1.5.1 | g.240353.CDS.318 | -
r0456: ATP:Deoxyguanosine 5-Phosphotransferase | ATP + Deoxyguanosine → ADP + dGMP + H+ | cytosol | - | - | -
DGK1: Deoxyguanylate Kinase (dGMP:ATP) | ATP + dGMP ⇌ ADP + dGDP | cytosol | 2.7.4.12, 2.7.4.13, 2.7.4.8 | g.240353.CDS.1282 or g.240353.CDS.1282 | -
NTD8: 5-Nucleotidase (dGMP) | dGMP + H2O → Deoxyguanosine + phosphate | cytosol | 3.1.3.5, 3.1.3.89 | - | -
ADK2: adenylate kinase (Inorganic triphosphate) | AMP + triphosphate(5-) ⇌ ADP + Diphosphate | cytosol | 2.7.4.3 | g.240353.CDS.77 | -
TMDK1: Thymidine Kinase (ATP:Thymidine) | ATP + Thymidine → ADP + dTMP + H+ | cytosol | 2.7.1.145, 2.7.1.21 | - | -
DTMPK: DTMP Kinase | ATP + dTMP → ADP + dTDP | cytosol | 2.7.4.12, 2.7.4.13, 2.7.4.9 | g.240353.CDS.2271 or g.240353.CDS.912 | -
NDPK4: Nucleoside-Diphosphate Kinase (ATP:dTDP) | ATP + dTDP ⇌ ADP + dTTP | cytosol | 2.7.4.6 | - | -
NTPP7: Nucleoside triphosphate pyrophosphorylase (dttp) | dTTP + H2O → dTMP + H+ + Diphosphate | cytosol | 3.6.1.19, 3.6.1.9 | - | -
TMDS: Thymidylate Synthase | dUMP + 5,10-Methylenetetrahydrofolate → 7,8-Dihydrofolate + dTMP | cytosol | 2.1.1.45 | g.240353.CDS.1704 | -
UMPK: UMP Kinase | ATP + UMP ⇌ ADP + UDP | cytosol | 2.7.4.14, 2.7.4.22, 2.7.4.4 | g.240353.CDS.77 or g.240353.CDS.1282 | -
URIDK3: ATP:dUMP Phosphotransferase | ATP + dUMP ⇌ ADP + dUDP | cytosol | - | g.240353.CDS.1282 | -
CYTDK3: ITPcytidine 5-phosphotransferase | Cytidine + ITP(3-) → CMP + H+ + IDP(3-) | cytosol | - | g.240353.CDS.875 or g.240353.CDS.1499 | -
NDPK9: Nucleoside-Diphosphate Kinase (ATP:IDP) | ATP + IDP(3-) ⇌ ADP + ITP(3-) | cytosol | 2.7.4.6 | - | -